A KEGG organism pathway
Organism: Streptomyces sp. 71268 (Prokaryotes > Bacteria > Actinomycetota > Streptomyces)
Derived from the reference map by orthology, which does not show that the pathway is active here.
Only part of this genome's gene assignments is listed here.

[Genes]
* prcA (OYE22_04670): proteasome alpha subunit [K03432; EC 3.4.25.1]
* prcB (OYE22_04675): proteasome beta subunit [K03433; EC 3.4.25.1]
* arc (OYE22_04690): proteasome-associated ATPase [K13527]

Name of this pathway: Proteasome - Streptomyces sp. 71268
KEGG pathway strz03050
Class: Genetic Information Processing > Folding, sorting and degradation
